Retinol metabolism in Bacillus cereus (strain B4264)
Subsystem of Path2Models BMID000000141991, a genome-scale metabolic model of Bacillus cereus (strain B4264). It holds 3 reactions and 6 genes.
The model assigns no subsystems; reactions are grouped by the KEGG pathway of their KEGG reaction, so a group may be only a fragment of its pathway. Arrows are two-way because the pipeline did not curate directions.

1. retinol:NAD+ oxidoreductase, EC 1.1.1.1, 1.1.1.105
   H(+) + NADH(2-) + retinal <-> all-trans-retinol + NAD(+)  (intracellular)
   Genes: BCB4264_A2248 or BCB4264_A2561 or BCB4264_A3114 or BCB4264_A3507

2. retinol: NADP+ oxidoreductase, EC 1.1.1.-, 1.1.1.105, 1.1.1.300
   H(+) + retinal + NADPH <-> all-trans-retinol + NADP(+)  (intracellular)
   Genes: BCB4264_A2248 or BCB4264_A2561 or BCB4264_A3114 or BCB4264_A3507

3. retinyl-palmitate palmitohydrolase, EC 3.1.1.-, 3.1.1.1, 3.1.1.13, 3.1.1.21, 3.1.1.3, 3.1.1.64
   H2O + all-trans-retinyl palmitate <-> H(+) + palmitate + all-trans-retinol  (intracellular)
   Genes: MetaCyc_GI1K_3721_MONOMER or MetaCyc_GI1K_5197_MONOMER

Genes: BCB4264_A2248, BCB4264_A2561, BCB4264_A3114, BCB4264_A3507, MetaCyc_GI1K_3721_MONOMER, MetaCyc_GI1K_5197_MONOMER